Pathway: Steroid degradation - Salmonella enterica subsp. enterica serovar Typhimurium 138736
KEGG pathway seni00984
Organism: Salmonella enterica subsp. enterica serovar Typhimurium 138736 (Prokaryotes > Bacteria > Enterobacteria > Salmonella)
Genes are placed on KEGG's reference pathway by orthology. The organism may not use every step.
Class: Metabolism > Xenobiotics biodegradation and metabolism

## Reactions
* 3-[(3aS,4S,5R,7aS)-5-Hydroxy-7a-methyl-1-oxooctahydro-1H-inden-4-yl]-3-oxopropanoyl-CoA => Acetyl-CoA + (3aS,4S,5R,7aS)-5-Hydroxy-7a-methyl-1-oxooctahydro-1H-indene-4-carboxyl-CoA. 3-[(3aS,4S,5R,7aS)-5-Hydroxy-7a-methyl-1-oxooctahydro-1H-inden-4-yl]-3-oxopropanoyl-CoA + CoA <=> (3aS,4S,5R,7aS)-5-Hydroxy-7a-methyl-1-oxooctahydro-1H-indene-4-carboxyl-CoA + Acetyl-CoA (R13479, EC 2.3.1.16). Catalysed by acetyl-CoA acyltransferase: fadI (CY43_12780), fadA (CY43_20830).
* 9-Carboxy-6-methyl-3,7-dioxononanoyl-CoA => Acetyl-CoA + 7-Carboxy-4-methyl-5-oxoheptanoyl-CoA. 9-Carboxy-6-methyl-3,7-dioxononanoyl-CoA + CoA <=> 7-Carboxy-4-methyl-5-oxoheptanoyl-CoA + Acetyl-CoA (R13483, EC 2.3.1.16). Catalysed by acetyl-CoA acyltransferase: fadI, fadA.
* 3,24-Dioxocholest-4-en-26-oyl-CoA => Propanoyl-CoA + 3-Oxochol-4-en-24-oyl-CoA. 3,24-Dioxocholest-4-en-26-oyl-CoA + CoA <=> 3-Oxochol-4-en-24-oyl-CoA + Propanoyl-CoA (R13467, EC 2.3.1.16). Catalysed by acetyl-CoA acyltransferase: fadI, fadA.
* 3,22-Dioxochol-4-en-24-oyl-CoA => Acetyl-CoA + 3-Oxopregnene-20-carboxyl-CoA. 3,22-Dioxochol-4-en-24-oyl-CoA + CoA <=> 3-Oxopregnene-20-carboxyl-CoA + Acetyl-CoA (R13471, EC 2.3.1.16). Catalysed by acetyl-CoA acyltransferase: fadI, fadA.
